AGORA2 Streptococcus oralis SK610: Glyoxylate and dicarboxylate metabolism
Organism: Streptococcus oralis SK610
3 reactions and 5 genes.

reaction | equation | compartment | EC | gene rule | PMID
3-Ethylmalate glyoxylate-lyase (CoA-butanoylating) | 3-Ethylmalate + Coenzyme A + proton ⇌ Butanoyl-CoA + glyoxylate + Water | cytosol | - | WP_000615024.1 or WP_000923403.1 | -
lacaldehyde reductase (S-propane-1,2-diol forming) | proton + (S)-lactaldehyde + Nicotinamide adenine dinucleotide - reduced ⇌ (S)-propane-1,2-diol + Nicotinamide adenine dinucleotide | cytosol | 1.1.1.77 | WP_000190433.1 or WP_000190433.1 | -
Phosphoglycolate Phosphatase | 2-phosphonatoglycolate(3-) + Water → glycolate + hydrogenphosphate | cytosol | 3.1.3.18 | HMPREF1115_RS04505 or WP_001139322.1 | -

Genes: WP_000615024.1, WP_000923403.1, WP_000190433.1, HMPREF1115_RS04505, WP_001139322.1